Murein Recycling in an organism or community that the file does not name
Subsystem of SRR9205693.asm1 (Gibbons-Lab/2021_microbiome_course_data), a genome-scale metabolic model of an organism or community that the file does not name. It holds 26 reactions and 10 genes.
The model file names no subsystems; reactions are grouped by the subsystem or pathway that their identifiers have in BiGG, VMH, KEGG or MetaCyc, so a group may be only a fragment of its pathway.

1. L-alanyl-gamma-L-glutamate peptidase, EC 3.4.13.18
   L-alanine-L-glutamate + H2O → L-Alanine + L-Glutamate  (cytosol)
   Genes: k141_55_13

2. Murein D,D-endopeptidase (murein5px4p) (periplasm)
   H2O + Two disacharide linked murein units, pentapeptide crosslinked tetrapeptide (A2pm->D-ala) (middle of chain) → Two linked disacharide pentapeptide and tetrapeptide murein units (uncrosslinked, middle of chain)  (periplasm)
   Genes: k141_63_63

3. Murein D,D-endopeptidase (murein4px4px4p) (periplasm)
   H2O + Three disacharide linked murein units (tetrapeptide crosslinked tetrapeptide (A2pm->D-ala) & tetrapeptide corsslinked tetrapeptide (A2pm->D-ala)) (middle of chain) → Three disacharide linked murein units (tetrapeptide crosslinked tetrapeptide (A2pm->D-ala), one uncrosslinked tetrapaptide) (middle of chain)  (periplasm)
   Genes: k141_63_63

4. Murein lytic transglycosylase (murein4px4p4p) (periplasm)
   Three disacharide linked murein units (tetrapeptide crosslinked tetrapeptide (A2pm->D-ala), one uncrosslinked tetrapaptide) (middle of chain) → N-Acetyl-D-glucosamine(anhydrous)N-Acetylmuramyl-tetrapeptide + Two disacharide linked murein units, tetrapeptide corsslinked tetrapeptide (A2pm->D-ala) (middle of chain)  (periplasm)
   Genes: k141_40_9

5. N-Acetyl-D-glucosamine(anhydrous)N-Acetylmuramyl-tetrapeptide amidase (periplasm)
   N-Acetyl-D-glucosamine(anhydrous)N-Acetylmuramyl-tetrapeptide + H2O → L-alanine-D-glutamate-meso-2,6-diaminoheptanedioate-D-alanine + N-Acetyl-D-glucosamine(anhydrous)N-Acetylmuramic acid  (periplasm)
   Genes: k141_7_37

6. Tetrapeptide (LalaDgluMdapDala) transport via ABC system (periplasm)
   L-alanine-D-glutamate-meso-2,6-diaminoheptanedioate-D-alanine [periplasm] + ATP [cytosol] + H2O [cytosol] → L-alanine-D-glutamate-meso-2,6-diaminoheptanedioate-D-alanine [cytosol] + ADP [cytosol] + H+ [cytosol] + Phosphate [cytosol]

7. Tetrapeptide L,D-carboxypeptidase
   L-alanine-D-glutamate-meso-2,6-diaminoheptanedioate-D-alanine + H2O → L-alanine-D-glutamate-meso-2,6-diaminoheptanedioate + D-Alanine  (cytosol)
   Genes: k141_61_112

8. UDP-N-acetylmuramate:L-alanyl-gamma-D-glutamyl-meso-diaminopimelate ligase
   L-alanine-D-glutamate-meso-2,6-diaminoheptanedioate + ATP + UDP-N-acetylmuramate → ADP + H+ + Phosphate + UDP-N-acetylmuramoyl-L-alanyl-D-gamma-glutamyl-meso-2,6-diaminopimelate  (cytosol)
   Genes: k141_47_279

9. UDP-N-acetylmuramate:L-alanyl-gamma-D-glutamyl-meso-diaminopimelate-D-alanine ligase
   L-alanine-D-glutamate-meso-2,6-diaminoheptanedioate-D-alanine + ATP + UDP-N-acetylmuramate → ADP + H+ + Phosphate + UDP-N-acetylmuramoyl-L-alanyl-D-gamma-glutamyl-meso-2,6-diaminopimelate-D-alanine  (cytosol)
   Genes: k141_47_279

10. UDP-N-acetylmuramoyl-L-alanyl-D-gamma-glutamyl-meso-2,6-diaminopimelate-D-alanine L,D-carboxypeptidase
   H2O + UDP-N-acetylmuramoyl-L-alanyl-D-gamma-glutamyl-meso-2,6-diaminopimelate-D-alanine → D-Alanine + UDP-N-acetylmuramoyl-L-alanyl-D-gamma-glutamyl-meso-2,6-diaminopimelate  (cytosol)
   Genes: k141_61_112

11. GlcNAc-anhMurNAc tetrapeptide transport in via proton symport (periplasm)
   N-Acetyl-D-glucosamine(anhydrous)N-Acetylmuramyl-tetrapeptide [periplasm] + H+ [periplasm] → N-Acetyl-D-glucosamine(anhydrous)N-Acetylmuramyl-tetrapeptide [cytosol] + H+ [cytosol]

12. N-Acetyl-D-glucosamine(anhydrous)N-Acetylmuramyl-tetrapeptide amidase
   N-Acetyl-D-glucosamine(anhydrous)N-Acetylmuramyl-tetrapeptide + H2O → L-alanine-D-glutamate-meso-2,6-diaminoheptanedioate-D-alanine + N-Acetyl-D-glucosamine(anhydrous)N-Acetylmuramic acid  (cytosol)

13. N-Acetyl-D-glucosamine(anhydrous)N-Acetylmuramyl beta -1,4-N-acetylglucosaminidase
   N-Acetyl-D-glucosamine(anhydrous)N-Acetylmuramic acid + H2O → N-Acetyl-D-glucosamine + 1,6-anhydrous-N-Acetylmuramate  (cytosol)
   Genes: k141_22_154

14. N-acetylglucosamine kinase, EC 2.7.1.59
   N-Acetyl-D-glucosamine + ATP → N-Acetyl-D-glucosamine 6-phosphate + ADP + H+  (cytosol)

15. 1,6-anhydrous-N-Acetylmuramate kinase
   1,6-anhydrous-N-Acetylmuramate + ATP + H2O → N-acetylmuramate 6-phosphate + ADP + H+  (cytosol)

16. N-Acetyl-D-glucosamine(anhydrous)N-Acetylmuramyl-tetrapeptide L,D-carboxypeptidase
   N-Acetyl-D-glucosamine(anhydrous)N-Acetylmuramyl-tetrapeptide + H2O → D-Alanine + N-Acetyl-D-glucosamine(anhydrous)N-Acetylmuramyl-tripeptide  (cytosol)
   Genes: k141_61_112

17. N-Acetyl-D-glucosamine(anhydrous)N-Acetylmuramyl-tripeptide beta -1,4-N-acetylglucosaminidase
   N-Acetyl-D-glucosamine(anhydrous)N-Acetylmuramyl-tripeptide + H2O → N-Acetyl-D-glucosamine + 1,6-anhydrous-N-Acetylmuramyl-tripeptide  (cytosol)
   Genes: k141_22_154

18. Anhydrous-N-Acetylmuramyl-tripeptide amidase
   1,6-anhydrous-N-Acetylmuramyl-tripeptide + H2O → L-alanine-D-glutamate-meso-2,6-diaminoheptanedioate + 1,6-anhydrous-N-Acetylmuramate  (cytosol)

19. N-Acetyl-D-glucosamine(anhydrous)N-Acetylmuramyl-tetrapeptide beta -1,4-N-acetylglucosaminidase
   N-Acetyl-D-glucosamine(anhydrous)N-Acetylmuramyl-tetrapeptide + H2O → N-Acetyl-D-glucosamine + 1,6-anhydrous-N-Acetylmuramyl-tetrapeptide  (cytosol)
   Genes: k141_22_154

20. Anhydrous-N-Acetylmuramyl-tetrapeptide L,D-carboxypeptidase
   1,6-anhydrous-N-Acetylmuramyl-tetrapeptide + H2O → D-Alanine + 1,6-anhydrous-N-Acetylmuramyl-tripeptide  (cytosol)
   Genes: k141_61_112

21. Murein D,D-endopeptidase (murein4px4p) (periplasm)
   H2O + Two disacharide linked murein units, tetrapeptide corsslinked tetrapeptide (A2pm->D-ala) (middle of chain) → Two linked disacharide tetrapeptide murein units (uncrosslinked, middle of chain)  (periplasm)
   Genes: k141_63_63

22. Murein lytic transglycosylase (murein4p4p) (periplasm)
   Two linked disacharide tetrapeptide murein units (uncrosslinked, middle of chain) → 2 N-Acetyl-D-glucosamine(anhydrous)N-Acetylmuramyl-tetrapeptide  (periplasm)
   Genes: k141_40_9

23. Murein L,D-endopeptidase (murein5px3p) (periplasm)
   H2O + Two disacharide linked murein units, pentapeptide corsslinked tripeptide (A2pm->A2pm) (middle of chain) → Two linked disacharide pentapeptide and tripeptide murein units (uncrosslinked, middle of chain)  (periplasm)
   Genes: k141_22_75 or k141_39_166 or k141_47_92

24. Murein lytic transglycosylase (murein4p3p) (periplasm)
   Two linked disacharide tetrapeptide and tripeptide murein units (uncrosslinked, middle of chain) → N-Acetyl-D-glucosamine(anhydrous)N-Acetylmuramyl-tripeptide + N-Acetyl-D-glucosamine(anhydrous)N-Acetylmuramyl-tetrapeptide  (periplasm)
   Genes: k141_40_9

25. N-Acetyl-D-glucosamine(anhydrous)N-Acetylmuramyl-tripeptide amidase (periplasm)
   N-Acetyl-D-glucosamine(anhydrous)N-Acetylmuramyl-tripeptide + H2O → L-alanine-D-glutamate-meso-2,6-diaminoheptanedioate + N-Acetyl-D-glucosamine(anhydrous)N-Acetylmuramic acid  (periplasm)
   Genes: k141_7_37

26. Murein lytic transglycosylase (murein3p3p) (periplasm)
   Two linked disacharide tripeptide murein units (uncrosslinked, middle of chain) → 2 N-Acetyl-D-glucosamine(anhydrous)N-Acetylmuramyl-tripeptide  (periplasm)
   Genes: k141_40_9

Genes: k141_61_112, k141_7_37, k141_22_154, k141_55_13, k141_63_63, k141_22_75, k141_39_166, k141_47_92, k141_40_9, k141_47_279